A KEGG organism pathway
Organism: Sphingopyxis macrogoltabida EY-1 (Prokaryotes > Bacteria > Alphaproteobacteria > Sphingopyxis)
Projected from a reference pathway through KEGG orthologs, so not all of it need apply to this organism.

[Reactions]
Cyclohexane-1-carboxylate => trans-4-Hydroxycyclohexanecarboxylate. Cyclohexane-1-carboxylate + 2 Reduced ferredoxin + Oxygen + 2 H+ <=> trans-4-Hydroxycyclohexanecarboxylate + 2 Oxidized ferredoxin + H2O (R13327, EC 1.14.15.40). Catalysed by 3-phenylpropionate/trans-cinnamate dioxygenase ferredoxin reductase component: AN936_04200; ferredoxin, 2Fe-2S: AN936_04890, AN936_14280, AN936_15265.
2-Hydroxy-2,4-pentadienoate => 4-Hydroxy-2-oxopentanoate. 2-Hydroxy-2,4-pentadienoate + H2O <=> 4-Hydroxy-2-oxopentanoate (R02601, EC 4.2.1.80). Catalysed by 2-keto-4-pentenoate hydratase: AN936_00755, AN936_19360.
4-Hydroxy-2-oxopentanoate => Acetaldehyde + Pyruvate. Acetaldehyde + Pyruvate <=> 4-Hydroxy-2-oxopentanoate (R00750, EC 4.1.3.39). Catalysed by 4-hydroxy 2-oxovalerate aldolase: AN936_00765.
Acetaldehyde <=> Acetyl-CoA. Acetaldehyde + CoA + NAD+ <=> Acetyl-CoA + NADH + H+ (R00228, EC 1.2.1.10). Catalysed by acetaldehyde dehydrogenase: AN936_00760.
2-Hydroxymuconate semialdehyde => 2-Hydroxymuconate. 2-Hydroxymuconate semialdehyde + NAD+ + H2O <=> 2-Hydroxymuconate + NADH + H+ (R02762, EC 1.2.1.85). Catalysed by aminomuconate-semialdehyde/2-hydroxymuconate-6-semialdehyde dehydrogenase: AN936_00735.
2-Hydroxymuconate <=> gamma-Oxalocrotonate (R03966, EC 5.3.2.6). Catalysed by 4-oxalocrotonate tautomerase: AN936_13180, AN936_22220.
gamma-Oxalocrotonate => 2-Hydroxy-2,4-pentadienoate. gamma-Oxalocrotonate <=> 2-Hydroxy-2,4-pentadienoate + CO2 (R02602, EC 4.1.1.77). Catalysed by 2-oxo-3-hexenedioate decarboxylase: AN936_00740.
3-Oxoadipyl-CoA => Succinyl-CoA + Acetyl-CoA. Succinyl-CoA + Acetyl-CoA <=> CoA + 3-Oxoadipyl-CoA (R00829, EC 2.3.1.16). Catalysed by acetyl-CoA acyltransferase: AN936_00480, AN936_01130.
Pimeloyl-CoA => 6-Carboxyhex-2-enoyl-CoA. Pimeloyl-CoA + NAD+ <=> 6-Carboxyhex-2-enoyl-CoA + NADH + H+ (R05311, EC 1.3.1.62). Catalysed by pimeloyl-CoA dehydrogenase large subunit: AN936_09015; pimeloyl-CoA dehydrogenase small subunit: AN936_09010.
3-Hydroxypimeloyl-CoA => 3-Oxopimeloyl-CoA. 3-Hydroxypimeloyl-CoA + NAD+ <=> 3-Oxopimeloyl-CoA + NADH + H+ (R05305, EC 1.1.1.35). Catalysed by 3-hydroxyacyl-CoA dehydrogenase: AN936_19285.
3-Oxopimeloyl-CoA => Glutaryl-CoA. 3-Oxopimeloyl-CoA + CoA <=> Glutaryl-CoA + Acetyl-CoA (R05586, EC 2.3.1.16). Catalysed by acetyl-CoA acyltransferase: AN936_00480, AN936_01130.
Glutaryl-CoA => Crotonoyl-CoA. Glutaryl-CoA + Electron-transferring flavoprotein <=> Crotonoyl-CoA + Reduced electron-transferring flavoprotein + CO2 (R02488, EC 1.3.8.6). Catalysed by glutaryl-CoA dehydrogenase: AN936_20330.
Crotonoyl-CoA => (S)-3-Hydroxybutanoyl-CoA. (S)-3-Hydroxybutanoyl-CoA <=> Crotonoyl-CoA + H2O (R03026, EC 4.2.1.17). Catalysed by enoyl-CoA hydratase: AN936_19305.
(S)-3-Hydroxybutanoyl-CoA => Acetoacetyl-CoA. (S)-3-Hydroxybutanoyl-CoA + NADP+ <=> Acetoacetyl-CoA + NADPH + H+ (R01976, EC 1.1.1.157). Catalysed by 3-hydroxybutyryl-CoA dehydrogenase: AN936_19170.
Acetoacetyl-CoA => Acetyl-CoA. 2 Acetyl-CoA <=> CoA + Acetoacetyl-CoA (R00238, EC 2.3.1.16, 2.3.1.9). Catalysed by acetyl-CoA C-acetyltransferase: AN936_00480, AN936_01130, AN936_02065, AN936_02115, AN936_06920, AN936_07995, AN936_12010, AN936_12015, AN936_15200, AN936_15700, AN936_15835, AN936_15980.
Benzoate => (1R,6S)-1,6-Dihydroxycyclohexa-2,4-diene-1-carboxylate. Benzoate + NADH + H+ + Oxygen <=> (1R,6S)-1,6-Dihydroxycyclohexa-2,4-diene-1-carboxylate + NAD+ (R05621, EC 1.14.12.10). Catalysed by benzoate/toluate 1,2-dioxygenase subunit alpha: AN936_24270, AN936_25115.
Benzoate => (1R,6S)-1,6-Dihydroxycyclohexa-2,4-diene-1-carboxylate. Benzoate + NADPH + H+ + Oxygen <=> (1R,6S)-1,6-Dihydroxycyclohexa-2,4-diene-1-carboxylate + NADP+ (R05622, EC 1.14.12.10). Catalysed by benzoate/toluate 1,2-dioxygenase subunit alpha: AN936_24270, AN936_25115.

The pathway described above: Benzoate degradation - Sphingopyxis macrogoltabida EY-1
KEGG pathway smag00362
Class: Metabolism > Xenobiotics biodegradation and metabolism
